376_genome (pavan-kumar-s/community_modelling): octanoyl-[acyl-carrier protein] biosynthesis (mitochondria, yeast)
Organism: an organism or community that the file does not name
49 reactions and 7 genes.

reaction | equation | compartment | EC | gene rule | PMID
(3R)-3-Hydroxybutanoyl-[acyl-carrier-protein] hydro-lyase | (R)-3-Hydroxybutanoyl-[acyl-carrier protein] → H2O + But-2-enoyl-[acyl-carrier protein] | cytosol | 4.2.1.59, 4.2.1.58, 4.2.1.60, 4.2.1.61 | NODE_2_903050_904432 | -
3-hydroxyacyl-[acyl-carrier-protein] dehydratase (n-C4:0) | (R)-3-Hydroxyacyl-[acyl-carrier protein] ⇌ H2O + But-2-enoyl-[acyl-carrier protein] | cytosol | 4.2.1.59, 4.2.1.58, 4.2.1.60, 4.2.1.61 | NODE_2_903050_904432 | -
(3R)-3-Hydroxybutanoyl-[acyl-carrier-protein] hydro-lyase | D-3-Hydroxyhexanoyl-[acp] ⇌ H2O + (2E)-Hexenoyl-[acp] | cytosol | 4.2.1.59, 4.2.1.58, 4.2.1.60, 4.2.1.61 | NODE_8_175682_177280 or NODE_2_903050_904432 | -
Hexanoyl-[acyl-carrier protein]:oxoacyl- and enoyl-reducing and thioester-hydrolysing) | H+ + NADPH + (2E)-Hexenoyl-[acp] → NADP + Hexanoyl-ACP | cytosol | 2.3.1.86, 2.3.1.85 | NODE_8_175682_177280 | -
hexanoyl-[acyl-carrier protein]:malonyl-[acyl-carrier-protein] C-acyltransferase (decarboxylating) | H+ + Hexanoyl-ACP + Malonyl-acyl-carrierprotein- → CO2 + 3-oxooctanoyl-acp + ACP | cytosol | 2.3.1.86 | NODE_8_175682_177280 or NODE_1_840636_839386 or NODE_10_102684_103895 or NODE_12_46972_45974 or NODE_4_289058_290056 | -
(3R)-3-Hydroxyoctanoyl-[acyl-carrier-protein]:NADP+ oxidoreductase | NADP + (R)-3-Hydroxyoctanoyl-[acyl-carrier protein] ⇌ H+ + NADPH + 3-oxooctanoyl-acp | cytosol | 2.3.1.86 | NODE_8_175682_177280 or NODE_1_1380870_1381604 | -
(3R)-3-Hydroxypalmitoyl-[acyl-carrier-protein] hydro-lyase | R-3-hydroxypalmitoyl-acyl-carrierprotein- ⇌ H2O + (2E)-Hexadecenoyl-[acp] | cytosol | 4.2.1.59, 4.2.1.58, 4.2.1.60, 4.2.1.61 | NODE_8_175682_177280 or NODE_2_903050_904432 | -
Hexadecanoyl-[acyl-carrier protein:malonyl-CoA C-acyltransferase(decarboxylating, oxoacyl- and enoyl-reducing and thioester-hydrolysing) | H+ + NADPH + (2E)-Hexadecenoyl-[acp] → NADP + hexadecanoyl-acp | cytosol | 2.3.1.86, 2.3.1.85 | NODE_8_175682_177280 | -
(3R)-3-Hydroxybutanoyl-[acyl-carrier-protein] hydro-lyase | (R)-3-Hydroxyoctanoyl-[acyl-carrier protein] → H2O + (2E)-Octenoyl-[acp] | cytosol | 4.2.1.59, 4.2.1.58, 4.2.1.60, 4.2.1.61 | NODE_8_175682_177280 or NODE_2_903050_904432 | -
Octanoyl-[acyl-carrier protein]:malonyl-CoA C-acyltransferase(decarboxylating, oxoacyl- and enoyl-reducing and thioester-hydrolysing) | H+ + NADPH + (2E)-Octenoyl-[acp] → NADP + Octanoyl-ACP | cytosol | 2.3.1.86, 2.3.1.85 | NODE_8_175682_177280 | -
Octanoyl-[acyl-carrier protein]:malonyl-[acyl-carrier-protein] C-acyltransferase (decarboxylating) | H+ + Octanoyl-ACP + Malonyl-acyl-carrierprotein- → CO2 + 3-oxodecanoyl-acp + ACP | cytosol | 2.3.1.86 | NODE_8_175682_177280 or NODE_1_840636_839386 or NODE_10_102684_103895 or NODE_12_46972_45974 or NODE_4_289058_290056 | -
(3R)-3-Hydroxydecanoyl-[acyl-carrier-protein]:NADP+ oxidoreductase | H+ + NADPH + 3-oxodecanoyl-acp → NADP + (R)-3-Hydroxydecanoyl-[acyl-carrier protein] | cytosol | 2.3.1.86 | NODE_8_175682_177280 or NODE_1_1380870_1381604 | -
(3R)-3-Hydroxybutanoyl-[acyl-carrier-protein] hydro-lyase | (R)-3-Hydroxydecanoyl-[acyl-carrier protein] ⇌ H2O + (2E)-Decenoyl-[acp] | cytosol | 4.2.1.59, 4.2.1.58, 4.2.1.60, 4.2.1.61 | NODE_8_175682_177280 or NODE_2_903050_904432 | -
Decanoyl-[acyl-carrier protein]:malonyl-CoA C-acyltransferase(decarboxylating, oxoacyl- and enoyl-reducing and thioester-hydrolysing) | H+ + NADPH + (2E)-Decenoyl-[acp] → NADP + Decanoyl-ACP | cytosol | 2.3.1.86, 2.3.1.85 | NODE_8_175682_177280 | -
Decanoyl-[acyl-carrier protein]:malonyl-[acyl-carrier-protein] C-acyltransferase (decarboxylating) | H+ + Decanoyl-ACP + Malonyl-acyl-carrierprotein- → CO2 + 3-oxododecanoyl-acp + ACP | cytosol | 2.3.1.86 | NODE_8_175682_177280 or NODE_1_840636_839386 or NODE_10_102684_103895 or NODE_12_46972_45974 or NODE_4_289058_290056 | -
(3R)-3-Hydroxydodecanoyl-[acyl-carrier-protein]:NADP+ oxidoreductase | NADP + D-3-Hydroxydodecanoyl-[acp] ⇌ H+ + NADPH + 3-oxododecanoyl-acp | cytosol | 2.3.1.86 | NODE_8_175682_177280 or NODE_1_1380870_1381604 | -
(3R)-3-Hydroxypalmitoyl-[acyl-carrier-protein] hydro-lyase | HMA ⇌ H2O + (2E)-Tetradecenoyl-[acp] | cytosol | 4.2.1.59, 4.2.1.58, 4.2.1.60, 4.2.1.61 | NODE_8_175682_177280 or NODE_2_903050_904432 | -
Tetradecanoyl-[acyl-carrier protein]:malonyl-CoA C-acyltransferase(decarboxylating, oxoacyl- and enoyl-reducing and thioester-hydrolysing) | H+ + NADPH + (2E)-Tetradecenoyl-[acp] → NADP + Myristoyl-ACP | cytosol | 2.3.1.86, 2.3.1.85 | NODE_8_175682_177280 | -
Tetradecanoyl-[acyl-carrier protein]:malonyl-[acyl-carrier-protein] C-acyltransferase (decarboxylating) | H+ + Myristoyl-ACP + Malonyl-acyl-carrierprotein- → CO2 + 3-oxohexadecanoyl-acp + ACP | cytosol | 2.3.1.86 | NODE_8_175682_177280 or NODE_1_840636_839386 or NODE_10_102684_103895 or NODE_12_46972_45974 or NODE_4_289058_290056 | -
(3R)-3-Hydroxypalmitoyl-[acyl-carrier-protein]:NADP+ oxidoreductase | NADP + R-3-hydroxypalmitoyl-acyl-carrierprotein- ⇌ H+ + NADPH + 3-oxohexadecanoyl-acp | cytosol | 2.3.1.86 | NODE_8_175682_177280 or NODE_1_1380870_1381604 | -
(3R)-3-Hydroxyhexanoyl-[acyl-carrier-protein]:NADP+ oxidoreductase | NADP + D-3-Hydroxyhexanoyl-[acp] ⇌ H+ + NADPH + 3-Oxohexanoyl-[acp] | cytosol | 2.3.1.86 | NODE_8_175682_177280 or NODE_1_1380870_1381604 | -
(3R)-3-Hydroxybutanoyl-[acyl-carrier protein]:NADP+ oxidoreductase | NADP + (R)-3-Hydroxybutanoyl-[acyl-carrier protein] ⇌ H+ + NADPH + Acetoacetyl-ACP | cytosol | 2.3.1.86 | NODE_8_175682_177280 or NODE_1_1380870_1381604 | -
(3R)-3-Hydroxytetradecanoyl-[acyl-carrier-protein]:NADP+ oxidoreductase | NADP + HMA ⇌ H+ + NADPH + 3-oxotetradecanoyl-acp | cytosol | 2.3.1.86 | NODE_8_175682_177280 or NODE_1_1380870_1381604 | -
butyryl-[acyl-carrier protein]:malonyl-[acyl-carrier-protein] C-acyltransferase (decarboxylating) | H+ + Butyryl-ACP + Malonyl-acyl-carrierprotein- → CO2 + 3-Oxohexanoyl-[acp] + ACP | cytosol | 2.3.1.86 | NODE_8_175682_177280 or NODE_1_840636_839386 or NODE_10_102684_103895 or NODE_12_46972_45974 or NODE_4_289058_290056 | -
Dodecanoyl-[acyl-carrier protein]: malonyl-CoA C-acyltransferase(decarboxylating, oxoacyl- and enoyl-reducing and thioester-hydrolysing) | H+ + NADPH + (2E)-Dodecenoyl-[acp] → NADP + Dodecanoyl-ACP | cytosol | 2.3.1.86, 2.3.1.85 | NODE_8_175682_177280 | -
dodecanoyl-[acyl-carrier-protein]:malonyl-[acyl-carrier-protein] C-acyltransferase (decarboxylating) | H+ + Dodecanoyl-ACP + Malonyl-acyl-carrierprotein- → CO2 + 3-oxotetradecanoyl-acp + ACP | cytosol | 2.3.1.86 | NODE_8_175682_177280 or NODE_1_840636_839386 or NODE_10_102684_103895 or NODE_12_46972_45974 or NODE_4_289058_290056 | -
(3R)-3-Hydroxypalmitoyl-[acyl-carrier protein] hydro-lyase | R-3-hydroxypalmitoyl-acyl-carrierprotein- ⇌ H2O + 2-Hexadecenoyl-[acyl-carrier protein] | cytosol | 4.2.1.59, 4.2.1.58, 4.2.1.60, 4.2.1.61 | NODE_2_903050_904432 | -
3-oxoacyl-[acyl-carrier-protein] synthase (n-C12:1) | H+ + Malonyl-acyl-carrierprotein- + cis-dec-3-enoyl-[acyl-carrier protein] → CO2 + ACP + 3-oxo-cis-dodec-5-enoyl-[acyl-carrier protein] | cytosol | 2.3.1.179, 2.3.1.41 | NODE_1_840636_839386 or NODE_10_102684_103895 | -
3-oxoacyl-[acyl-carrier-protein] reductase (n-C12:1) | H+ + NADPH + 3-oxo-cis-dodec-5-enoyl-[acyl-carrier protein] ⇌ NADP + (R)-3-hydroxy-cis-dodec-5-enoyl-[acyl-carrier protein] | cytosol | 1.1.1.100 | NODE_1_1380870_1381604 | -
3-hydroxyacyl-[acyl-carrier-protein] dehydratase (n-C12:1) | (R)-3-hydroxy-cis-dodec-5-enoyl-[acyl-carrier protein] → H2O + trans-3-cis-5-dodecenoyl-[acyl-carrier protein] | cytosol | 4.2.1.59, 4.2.1.58, 4.2.1.60, 4.2.1.61 | NODE_2_903050_904432 | -
3-oxoacyl-[acyl-carrier-protein] synthase (n-C14:1) | H+ + Malonyl-acyl-carrierprotein- + cis-dodec-5-enoyl-[acyl-carrier protein] → CO2 + ACP + 3-oxo-cis-myristol-7-eoyl-[acyl-carrier protein] | cytosol | 2.3.1.179, 2.3.1.41 | NODE_1_840636_839386 or NODE_10_102684_103895 | -
3-oxoacyl-[acyl-carrier-protein] reductase (n-C14:1) | H+ + NADPH + 3-oxo-cis-myristol-7-eoyl-[acyl-carrier protein] ⇌ NADP + (R)-3-hydroxy-cis-myristol-7-eoyl-[acyl-carrier protein] | cytosol | 1.1.1.100 | NODE_1_1380870_1381604 | -
3-hydroxyacyl-[acyl-carrier-protein] dehydratase (n-C14:1) | (R)-3-hydroxy-cis-myristol-7-eoyl-[acyl-carrier protein] → H2O + trans-3-cis-7-myristoleoyl-[acyl-carrier protein] | cytosol | 4.2.1.59, 4.2.1.58, 4.2.1.60, 4.2.1.61 | NODE_2_903050_904432 | -
3-oxoacyl-[acyl-carrier-protein] synthase (n-C16:1) | H+ + Malonyl-acyl-carrierprotein- + Tetradecenoyl-ACP → CO2 + ACP + 3-oxo-cis-palm-9-eoyl-[acyl-carrier protein] | cytosol | 2.3.1.179, 2.3.1.41 | NODE_1_840636_839386 or NODE_10_102684_103895 | -
3-oxoacyl-[acyl-carrier-protein] reductase (n-C16:1) | H+ + NADPH + 3-oxo-cis-palm-9-eoyl-[acyl-carrier protein] ⇌ NADP + (R)-3-hydroxy-cis-palm-9-eoyl-[acyl-carrier protein] | cytosol | 1.1.1.100 | NODE_1_1380870_1381604 | -
3-hydroxyacyl-[acyl-carrier-protein] dehydratase (n-C16:1) | (R)-3-hydroxy-cis-palm-9-eoyl-[acyl-carrier protein] → H2O + trans-3-cis-9-palmitoleoyl-[acyl-carrier protein] | cytosol | 4.2.1.59, 4.2.1.58, 4.2.1.60, 4.2.1.61 | NODE_2_903050_904432 | -
3-oxoacyl-[acyl-carrier-protein] synthase (n-C18:0) | H+ + Malonyl-acyl-carrierprotein- + Palmitoyl-ACP → CO2 + ACP + 3-Oxooctadecanoyl-[acyl-carrier protein] | cytosol | 2.3.1.179, 2.3.1.41 | NODE_1_840636_839386 or NODE_10_102684_103895 | -
3-oxoacyl-[acyl-carrier-protein] reductase (n-C18:0) | H+ + NADPH + 3-Oxooctadecanoyl-[acyl-carrier protein] ⇌ NADP + R-3-Hydroxyoctadecanoyl-acyl-carrierprotein- | cytosol | 1.1.1.100 | NODE_1_1380870_1381604 | -
3-hydroxyacyl-[acyl-carrier-protein] dehydratase (n-C18:0) | R-3-Hydroxyoctadecanoyl-acyl-carrierprotein- → H2O + trans-octadec-2-enoyl-[acyl-carrier protein] | cytosol | 4.2.1.59, 4.2.1.58, 4.2.1.60, 4.2.1.61 | NODE_2_903050_904432 | -
3-oxoacyl-[acyl-carrier-protein] synthase (n-C18:1) | H+ + Malonyl-acyl-carrierprotein- + Hexadecenoyl-ACP → CO2 + ACP + 3-oxo-cis-vacc-11-enoyl-[acyl-carrier protein] | cytosol | 2.3.1.179, 2.3.1.41 | NODE_1_840636_839386 or NODE_10_102684_103895 | -
3-oxoacyl-[acyl-carrier-protein] reductase (n-C18:1) | H+ + NADPH + 3-oxo-cis-vacc-11-enoyl-[acyl-carrier protein] ⇌ NADP + (R)-3-hydroxy-cis-vacc-11-enoyl-[acyl-carrier protein] | cytosol | 1.1.1.100 | NODE_1_1380870_1381604 | -
3-hydroxyacyl-[acyl-carrier-protein] dehydratase (n-C18:1) | (R)-3-hydroxy-cis-vacc-11-enoyl-[acyl-carrier protein] → H2O + trans-3-cis-11-vacceoyl-[acyl-carrier protein] | cytosol | 4.2.1.59, 4.2.1.58, 4.2.1.60, 4.2.1.61 | NODE_2_903050_904432 | -
b-ketoacyl synthetase (Iso-C14:0) | 12 H+ + 8 NADPH + 4 Malonyl-acyl-carrierprotein- + Iso-C6:0 ACP → 4 CO2 + 4 H2O + 8 NADP + 4 ACP + Iso-C14:0 ACP | cytosol | 2.3.1.179, 2.3.1.41 | NODE_1_840636_839386 or NODE_10_102684_103895 | -
b-ketoacyl synthetase (Iso-C15:0) | 12 H+ + 8 NADPH + 4 Malonyl-acyl-carrierprotein- + Iso-C7:0 ACP → 4 CO2 + 4 H2O + 8 NADP + 4 ACP + iso-C15:0 ACP | cytosol | 2.3.1.179, 2.3.1.41 | NODE_1_840636_839386 or NODE_10_102684_103895 | -
b-ketoacyl synthetase (C15:0) | 15 H+ + 10 NADPH + 5 Malonyl-acyl-carrierprotein- + Fatty Acid (n-C5:0 ACP) → 5 CO2 + 5 H2O + 10 NADP + 5 ACP + pentadecanoyl-ACP (n-C15:0ACP) | cytosol | 2.3.1.179, 2.3.1.41 | NODE_1_840636_839386 or NODE_10_102684_103895 | -
b-ketoacyl synthetase (Iso-C16:0) | 15 H+ + 10 NADPH + 5 Malonyl-acyl-carrierprotein- + Iso-C6:0 ACP → 5 CO2 + 5 H2O + 10 NADP + 5 ACP + Iso-C16:0 ACP | cytosol | 2.3.1.179, 2.3.1.41 | NODE_1_840636_839386 or NODE_10_102684_103895 | -
b-ketoacyl synthetase (C17:0) | 18 H+ + 12 NADPH + 6 Malonyl-acyl-carrierprotein- + Fatty Acid (n-C5:0 ACP) → 6 CO2 + 6 H2O + 12 NADP + 6 ACP + heptadecanoyl-ACP (n-C17:0ACP) | cytosol | 2.3.1.179, 2.3.1.41 | NODE_1_840636_839386 or NODE_10_102684_103895 | -
MALONYL-ACPDECARBOX-RXN | H+ + Malonyl-acyl-carrierprotein- → CO2 + Acetyl-ACP | cytosol | 2.3.1.179, 2.3.1.41 | NODE_1_840636_839386 or NODE_10_102684_103895 | -
Acyl-[acyl-carrier-protein]:malonyl-[acyl-carrier-protein] C-acyltransferase (decarboxylating) | H+ + Malonyl-acyl-carrierprotein- + Acetyl-ACP → CO2 + Acetoacetyl-ACP + ACP | cytosol | 2.3.1.86 | NODE_8_175682_177280 or NODE_1_840636_839386 or NODE_10_102684_103895 or NODE_12_46972_45974 or NODE_4_289058_290056 | -

Genes: NODE_2_903050_904432, NODE_8_175682_177280, NODE_1_1380870_1381604, NODE_1_840636_839386, NODE_10_102684_103895, NODE_12_46972_45974, NODE_4_289058_290056